eco_Lim_v1 (matthewmoore1/Limonene-Project): Nitrogen metabolism
Organism: Escherichia coli str. K-12 substr. MG1655
15 reactions and 19 genes.
The model file names no subsystems; reactions are grouped by the subsystem or pathway that their identifiers have in BiGG, VMH, KEGG or MetaCyc, so a group may be only a fragment of its pathway.

- Dopamine + H2O + O2 → 3,4-Dihydroxyphenylacetaldehyde + Hydrogen peroxide + Ammonium in the periplasm. 4-(2-Aminoethyl)-1,2-benzenediol:oxygen oxidoreductase(deaminating)(flavin-containing) (EC 1.4.3.21, 1.4.3.4, 1.4.9.2), encoded by tynA.
- Allantoin + H2O → Allantoate + H+ in the cytoplasm. allantoinase (EC 3.5.2.5), encoded by allB.
- ATP + CO2 + Ammonium ⇌ ADP + Carbamoyl phosphate + 2 H+ in the cytoplasm. Carbamate kinase (EC 2.7.2.2), encoded by ybcF or yahI or yqeA.
- Cyanate + 3 H+ + Bicarbonate → 2 CO2 + Ammonium in the cytoplasm. Cyanate aminohydrolase (EC 4.2.1.104), encoded by cynS.
- H+ + NADH + 2 Nitric oxide → H2O + Nitrous oxide + NAD+ in the cytoplasm. NADH:flavorubredoxin oxidoreductase (EC 1.7.1.14), encoded by norV and norW.
- Nitrate [periplasm] + Ubiquinol-8 [cytoplasm] → H2O [periplasm] + Nitrite [periplasm] + Ubiquinone-8 [cytoplasm]. Nitrate reductase (Ubiquinol-8), encoded by (napB and napA) and napC and napG and napH.
- 2 H+ [periplasm] + Nitrite [periplasm] + 3 Ubiquinol-8 [cytoplasm] → 2 H2O [periplasm] + Ammonium [periplasm] + 3 Ubiquinone-8 [cytoplasm]. nitrite Reductase (Ubiquinole-8, periplasm), encoded by nrfA and nrfB and nrfC and nrfD.
- 2 H+ [periplasm] + 3 Menaquinol 8 [cytoplasm] + Nitrite [periplasm] → 2 H2O [periplasm] + 3 Menaquinone 8 [cytoplasm] + Ammonium [periplasm]. nitrite Reductase (Menaquinole-8, periplasm), encoded by nrfA and nrfB and nrfC and nrfD.
- Menaquinol 8 [cytoplasm] + Nitrate [periplasm] → H2O [periplasm] + Menaquinone 8 [cytoplasm] + Nitrite [periplasm]. Nitrate reductase (Menaquinol-8) (periplasm) (EC 1.7.99.4), encoded by (napB and napA) and napC.
- NADH + 2 Nitric oxide + 2 O2 → H+ + NAD+ + 2 Nitrate in the cytoplasm. nitric oxide dioxygenase (EC 1.14.12.17), encoded by hmp.
- NADPH + 2 Nitric oxide + 2 O2 → H+ + NADP+ + 2 Nitrate in the cytoplasm. nitric oxide dioxygenase (EC 1.14.12.17), encoded by hmp.
- Oxalureate + Phosphate → Carbamoyl phosphate + Oxamate in the cytoplasm. oxamate transcarbamoylase (EC 2.1.3.5), no gene assigned.
- H2O + O2 + Phenethylamine → Hydrogen peroxide + Ammonium + Phenylacetaldehyde in the periplasm. Phenethylamine oxidase (EC 1.4.3.21, 1.4.3.22, 1.4.3.4), encoded by tynA.
- H2O + O2 + Tyramine → 4-Hydroxyphenylacetaldehyde + Hydrogen peroxide + Ammonium in the periplasm. Tyramine:oxygen oxidoreductase(deaminating)(flavin-containing) (periplasm) (EC 1.4.3.21, 1.4.3.22, 1.4.3.4), encoded by tynA.
- H2O + 2 H+ + (-)-Ureidoglycolate → CO2 + Glyoxylate + 2 Ammonium in the cytoplasm. Ureidoglycolate hydrolase (EC 3.5.1.116, 3.5.3.19), encoded by allA.

Genes: tynA, allB, ybcF, yahI, yqeA, cynS, norV, norW, napB, napA, napC, napG, napH, hmp, nrfA, nrfB, nrfC, nrfD, allA